Cecum.out.p_ctg.gfa.seq.fa.len.circular.fa.045 (ParkinsonLab/ChickenGIT_modeling): 4-chlorocatechol degradation
Organism: an organism or community that the file does not name
3 reactions and 1 gene.

reaction | equation | compartment | EC | gene rule | PMID
3-oxoadipate:NAD+ oxidoreductase | H+ + NADH + Maleylacetate => NAD + 3-Oxoadipate | cytosol | 1.3.1.32 | Cecum_out_p_ctg_gfa_seq_fa_len_circular__1159624_1158203 | -
3-oxoadipate:NADP+ oxidoreductase | H+ + NADPH + Maleylacetate => NADP + 3-Oxoadipate | cytosol | 1.3.1.32 | Cecum_out_p_ctg_gfa_seq_fa_len_circular__1159624_1158203 | -
maleylacetate reductase | H+ + NADH + 5-Methylmaleylacetate => NAD + 2-Methyl-3-oxoadipate | cytosol | 1.3.1.32 | Cecum_out_p_ctg_gfa_seq_fa_len_circular__1159624_1158203 | -